Exchange and demand reactions in an organism or community that the file does not name
Subsystem of SRR9274671.asm1 (Gibbons-Lab/2021_microbiome_course_data), a genome-scale metabolic model of an organism or community that the file does not name. It holds 227 reactions.

Boundary reactions, cytosol, leaves the system: 2-Octaprenyl-6-hydroxyphenol; P-Cresol; Lipoate (protein bound).
Boundary reactions, extracellular space, both ways: (S)-Propane-1,2-diol; 1,5-Diaminopentane; 2,5-diketo-D-gluconate; 2-Aminoethylphosphonate; N 2 methyl 3 5 dinitrophenyl 4 methyl 3 5 dinitroaniline; 2 methylpropanoic acid; 2-Phosphoglycolate; N N bis 3 5 dinitrotolyl amine; 3 methylbutanoic acid; 3-Oxoadipate; 4-Aminobutanoate; 4-Amino-5-hydroxymethyl-2-methylpyrimidine; 4-Hydroxy-benzyl alcohol; 4-Hydroxybenzoate; Trans 4 Hydroxy L proline; 5'-deoxyribose; L-alanine-L-glutamate; Alpha L Arabinan; L-Cysteate; 3 hydroxy 5Z 8Z tetradecedienic acid; L Arabinitol; Acetoacetate; Acetaldehyde; N-Acetyl-D-glucosamine; N-Acetyl-D-mannosamine; N-Acetylneuraminate; R Acetoin; Acetamide; Adenine; 2-Oxoglutarate; Beta-Alanine; Ala L asp L; Ala L glu L; D-Alanine; L-Alanine; N-Acetyl-D-glucosamine(anhydrous)N-Acetylmuramic acid; L-Arabinose; Alpha-L-Arabinan (3 subunits); Arbutin 6-phosphate; Arbutin; L-Arginine; L-Ascorbate; L-Asparagine; Arsenite; L-Aspartate; Beta Alaninamide; Biotin; Benzyl alcohol; Calcium; Cellobiose; Cys Gly; Choline; N,N'-diacetylchitobiose; Citrate; Chloride; CO2; Carbon monoxide; Coenzyme A; Co2+; Coniferol; Creatine cytosol; L-Carnitine; Creatinine; Cytosine; Copper; L-Cysteine; Decanoate (n-C10:0); Dextrin; 4,5-dihydroxy-2,3-pentanedione; Deoxyribose; 1-deoxy-D-xylulose; Enterochelin; Ethanolamine; Fe2+; Iron (Fe3+); Fe(III)dicitrate; Ferrypyoverdine P putida KT2440 specific; Fe-enterobactin; Ferulate; Folate; D-Fructose; L-fuculose; Sn-Glycero-3-phosphocholine; Sn-Glycero-3-phosphoethanolamine; Glycerophosphoglycerol; Sn-Glycero-3-phospho-1-inositol; Glycerophosphoserine; Beta D-Galactose; D-Galactose; Galactitol; D-Glucosamine; Glycolaldehyde; D-Glucose; Alpha D-glucose; D-Glucarate; L-Glutamine; L-Glutamate; Beta-1,3/1,4-glucan (Barley, n=4, Glc beta1->3,4 Glc); Beta-1,3/1,4-glucan (Barley, n=6, Glc beta1->3,4 Glc); Glutarate; Gly asn L; Gly asp L; Glycine; Gly glu L; Gly pro L C7H12N2O3; D-Glyceraldehyde; Glycine betaine; Glycerol 3-phosphate; Glycerol; Glycolate; Reduced glutathione; Guanine; H2O; Hydrogen sulfide; H+; Bicarbonate; Hexanesulfonate; L-Histidine; L-Homoserine; Hexanoate (n-C6:0); Hypoxanthine; Isobutanol; Isocitrate; L-Isoleucine; Indole 3 acetate; Myo-Inositol; Iron bound extracellular staphyloferrin A; Iron bound extracellular staphyloferrin B; Potassium; Lactose; L-Leucine; Lipoate; Laminaribiose; L-Lysine; D-Malate; L-Malate; Maltose; Maltoheptaose; Maltohexaose; Maltotriose; Maltotetraose; D-Mannose; Mannobiose (beta-1,4); Mannotriose (beta-1,4); Melibiose; Methanol; Met L ala L C8H16N2O3S; D-Methionine; L-Methionine; L methionine R oxide.
Boundary reactions, extracellular space, both ways: L Methionine S oxide; L-methionine-R-sulfoxide; L-Methionine Sulfoxide; Magnesium; S-Methyl-L-methionine; Manganese; D-Mannitol 1-phosphate; D-Mannitol; Molybdate; Methanesulfonate; Nicotinamide; Ammonium; Nitrite; Nitrate; O2; Octanoate (n-C8:0); Ornithine; Oxalate; Phenylacetaldehyde; Phenylethyl alcohol; Phenethylamine; L-Phenylalanine; Protoheme; Phosphate; Propionate (n-C3:0); Propanoyl phosphate; Diphosphate; L-Proline; Proline-histidine-glutamine tripeptide; Putrescine; Pyoverdine P putida specific; Raffinose; D-Ribose; Riboflavin C17H20N4O6; L-Rhamnose; Sulfur; Salmochelin-S4; Salmochelin-S4-Fe-III; D-Sorbitol; Selenate; D-Serine; L-Serine; Serine-glutamine-glycine tripeptide; Shikimate; Selenite; Sulfite; Sulfate; Spermidine; Staphyloferrin A; Staphyloferrin B; Sucrose; L-tartrate; Taurine; Tetrathionate; Thiamin; L-Threonine; Thymine; 2 4 6 Trinitrotoluene; Trehalose; L-Tryptophan; Thiosulfate; L-Tyrosine; Undecaprenyl diphosphate; Undecaprenyl phosphate; Uracil; Urate; Urea; L-Valine; Xanthine; Xylotriose; D-Xylose; Xylan (4 backbone units, 1 glcur side chain); Xylobiose; Zinc.